Path2Models BMID000000140590: Carbon fixation in photosynthetic organisms
Organism: Methylobacterium extorquens (strain CM4 / NCIMB 13688)
22 reactions and 23 genes.
The model assigns no subsystems; reactions are grouped by the KEGG pathway of their KEGG reaction, so a group may be only a fragment of its pathway. Arrows are two-way because the pipeline did not curate directions.

1. D-fructose-1,6-bisphosphate D-glyceraldehyde-3-phosphate-lyase (glycerone-phosphate-forming), EC 4.1.2.13
   D-fructofuranose 1,6-bisphosphate(4-) <-> D-glyceraldehyde 3-phosphate + glycerone phosphate  (intracellular)
   Genes: Mchl_2646
   KEGG R01068, R01070

2. D-glyceraldehyde-3-phosphate:NAD+ oxidoreductase (phosphorylating), EC 1.2.1.12, 1.2.1.13, 1.2.1.59
   H(+) + NADH(2-) + 3-phosphonato-D-glyceroyl phosphate(4-) <-> D-glyceraldehyde 3-phosphate + NAD(+) + phosphate  (intracellular)
   Genes: Mchl_2643
   KEGG R01061

3. D-glyceraldehyde-3-phosphate aldose-ketose-isomerase, EC 5.3.1.1
   glycerone phosphate <-> D-glyceraldehyde 3-phosphate  (intracellular)
   Genes: Mchl_5129
   KEGG R01015

4. Sedoheptulose-7-phosphate:D-glyceraldehyde-3-phosphate glycolaldehyde transferase, EC 2.2.1.1
   sedoheptulose 7-phosphate(2-) + D-glyceraldehyde 3-phosphate <-> D-xylulose 5-phosphate(2-) + D-ribose 5-phosphate  (intracellular)
   Genes: Mchl_2366 or Mchl_2367 or Mchl_4964
   KEGG R01641

5. D-ribose-5-phosphate aldose-ketose-isomerase, EC 5.3.1.20, 5.3.1.6
   D-ribulose 5-phosphate(2-) <-> D-ribose 5-phosphate  (intracellular)
   Genes: Mchl_2573
   KEGG R01056

6. D-Ribulose-5-phosphate 3-epimerase, EC 5.1.3.1
   D-xylulose 5-phosphate(2-) <-> D-ribulose 5-phosphate(2-)  (intracellular)
   Genes: Mchl_0954
   KEGG R01529

7. ATP:D-ribulose-5-phosphate 1-phosphotransferase, EC 2.7.1.19
   H(+) + D-ribulose 1,5-bisphosphate(4-) + ADP <-> D-ribulose 5-phosphate(2-) + ATP  (intracellular)
   Genes: Mchl_0944
   KEGG R01523

8. D-Fructose 6-phosphate:D-glyceraldehyde-3-phosphate glycolaldehyde transferase, EC 2.2.1.1
   D-xylulose 5-phosphate(2-) + D-erythrose 4-phosphate(2-) <-> D-glyceraldehyde 3-phosphate + beta-D-fructofuranose 6-phosphate(2-)  (intracellular)
   Genes: Mchl_2366 or Mchl_2367 or Mchl_4964
   KEGG R01067, R01830

9. D-Xylulose 5-phosphate D-glyceraldehyde-3-phosphate-lyase (adding phosphate; acetyl-phosphate-forming), EC 4.1.2.22, 4.1.2.9
   H2O + acetyl phosphate(2-) + D-glyceraldehyde 3-phosphate <-> D-xylulose 5-phosphate(2-) + phosphate  (intracellular)
   Genes: Mchl_0502 or Mchl_1283
   KEGG R01621

10. D-glyceraldehyde-3-phosphate:NADP+ oxidoreductase (phosphorylating), EC 1.2.1.13, 1.2.1.59
   H(+) + 3-phosphonato-D-glyceroyl phosphate(4-) + NADPH <-> NADP(+) + D-glyceraldehyde 3-phosphate + phosphate  (intracellular)
   Genes: Mchl_2643
   KEGG R01063

11. (S)-Malate:NADP+ oxidoreductase(oxaloacetate-decarboxylating), EC 1.1.1.38, 1.1.1.39, 1.1.1.40, 4.1.1.3
   CO(2) + pyruvate + NADPH <-> NADP(+) + (S)-malate  (intracellular)
   Genes: Mchl_0787
   KEGG R00216

12. (S)-malate:NAD+ oxidoreductase, EC 1.1.1.299, 1.1.1.37, 1.1.1.38
   H(+) + NADH(2-) + oxaloacetate <-> NAD(+) + (S)-malate  (intracellular)
   Genes: Mchl_1925
   KEGG R00342

13. (S)-malate:NAD+ oxidoreductase (decarboxylating), EC 1.1.1.38, 1.1.1.39, 1.1.1.40, 4.1.1.3
   NAD(+) + (S)-malate <-> NADH(2-) + CO(2) + pyruvate  (intracellular)
   Genes: Mchl_0787
   KEGG R00214

14. ATP:oxaloacetate carboxy-lyase (transphosphorylating;phosphoenolpyruvate-forming), EC 4.1.1.49
   CO(2) + ADP + phosphoenolpyruvate <-> ATP + oxaloacetate  (intracellular)
   Genes: Mchl_1921 or Mchl_2137 or Mchl_4993
   KEGG R00341

15. L-Aspartate:2-oxoglutarate aminotransferase, EC 2.6.1.1
   oxaloacetate + L-glutamate <-> 2-oxoglutarate + L-aspartate(1-)  (intracellular)
   Genes: Mchl_2344
   KEGG R00355

16. L-Alanine:2-oxoglutarate aminotransferase, EC 2.6.1.2
   pyruvate + L-glutamate <-> 2-oxoglutarate + L-alanine zwitterion  (intracellular)
   Genes: Mchl_2131 or Mchl_4570 or Mchl_2344
   KEGG R00258

17. phosphate:oxaloacetate carboxy-lyase (adding phosphate;phosphoenolpyruvate-forming), EC 4.1.1.31
   H(+) + oxaloacetate + phosphate <-> CO(2) + H2O + phosphoenolpyruvate  (intracellular)
   Genes: Mchl_2137 or Mchl_4993 or Mchl_1921
   KEGG R00345

18. ATP:pyruvate,phosphate phosphotransferase, EC 2.7.9.1
   pyruvate + ATP + phosphate <-> H(+) + diphosphate(3-) + AMP + phosphoenolpyruvate  (intracellular)
   Genes: Mchl_3117
   KEGG R00206

19. (S)-malate:NADP+ oxidoreductase, EC 1.1.1.299, 1.1.1.82
   H(+) + oxaloacetate + NADPH <-> NADP(+) + (S)-malate  (intracellular)
   Genes: Mchl_1925
   KEGG R00343

20. D-Fructose-1,6-bisphosphate 1-phosphohydrolase, EC 3.1.3.11
   H2O + D-fructofuranose 1,6-bisphosphate(4-) <-> beta-D-fructofuranose 6-phosphate(2-) + phosphate  (intracellular)
   Genes: Mchl_0943 or Mchl_2242
   KEGG R00762, R04780

21. Sedoheptulose 1,7-bisphosphate D-glyceraldehyde-3-phosphate-lyase, EC 4.1.2.-, 4.1.2.13
   D-erythrose 4-phosphate(2-) + glycerone phosphate <-> sedoheptulose 1,7-bisphosphate(4-)  (intracellular)
   Genes: Mchl_2646
   KEGG R01829

22. ATP:3-phospho-D-glycerate 1-phosphotransferase, EC 2.7.2.3
   3-phosphonato-D-glyceroyl phosphate(4-) + ADP <-> 3-phospho-D-glycerate + ATP  (intracellular)
   Genes: Mchl_2645
   KEGG R01512

Genes: Mchl_2646, Mchl_2643, Mchl_5129, Mchl_0943, Mchl_2242, Mchl_2645, Mchl_1921, Mchl_2137, Mchl_4993, Mchl_1925, Mchl_2366, Mchl_2367, Mchl_4964, Mchl_2573, Mchl_0954, Mchl_0502, Mchl_1283, Mchl_2344, Mchl_3117, Mchl_0787, Mchl_0944, Mchl_2131, Mchl_4570